One subsystem of D2M02 (sirno/niche_expansion_data), a genome-scale metabolic model of an organism or community that the file does not name: 67 reactions and 60 genes.
The model file names no subsystems; reactions are grouped by the subsystem or pathway that their identifiers have in BiGG, VMH, KEGG or MetaCyc, so a group may be only a fragment of its pathway.

reaction | equation | compartment | EC | gene rule | PMID
2hh24dd hydratase | H2O + 2-Hydroxyhepta-2-4-dienedioate → 2,4-Dihydroxyhept-2-enedioate | cytosol | - | - | -
2,4-dihydroxyhept-2-ene-1,7-dioic acid aldolase | 2,4-Dihydroxyhept-2-enedioate → Pyruvate + Succinic semialdehyde | cytosol | 4.1.2.52 | - | -
Methylisocitrate lyase | Methylisocitrate ⇌ Pyruvate + Succinate | cytosol | 4.1.3.30 | SEED_fig_6666666_304731_peg_3065 | -
3-oxoacid CoA-transferase (Succinyl-CoA: 3-methylbutanoate) | Succinyl-CoA + 3-Methylbutanoic acid ⇌ Succinate + Isovaleryl-CoA | cytosol | - | - | -
4-methyl-2-oxopentaoate dehydrogenase (ferredoxin) | 4-Methyl-2-oxopentanoate + CoA + Ferredoxin (oxidized form 4:2) ⇌ CO2 + H+ + Isovaleryl-CoA + Ferredoxin (reduced form 4:2) | cytosol | - | - | -
Arabinose-5-phosphate isomerase | D-Ribulose 5-phosphate ⇌ D-Arabinose 5-phosphate | cytosol | 5.3.1.13 | SEED_fig_6666666_304731_peg_1543 | -
Alpha-amylase (periplasm) | 1,4-alpha-D-glucan → Maltohexaose | periplasm | - | SEED_fig_6666666_304731_peg_1684 | -
N-acetylmuramate 6-phosphate hydrolase | N-acetylmuramate 6-phosphate + H2O → N-Acetyl-D-glucosamine 6-phosphate + D-Lactate | cytosol | 4.2.1.126 | SEED_fig_6666666_304731_peg_3210 | -
N-acetylglucosamine-6-phosphate deacetylase | N-Acetyl-D-glucosamine 6-phosphate + H2O → Acetate + D-Glucosamine 6-phosphate | cytosol | 3.5.1.25 | SEED_fig_6666666_304731_peg_332 | -
Glucosamine-6-phosphate deaminase | D-Glucosamine 6-phosphate + H2O → D-Fructose 6-phosphate + Ammonium | cytosol | 3.5.99.6 | SEED_fig_6666666_304731_peg_310 | -
Mannose-6-phosphate isomerase | D-Mannose 6-phosphate ⇌ D-Fructose 6-phosphate | cytosol | 5.3.1.8 | SEED_fig_6666666_304731_peg_1815 or SEED_fig_6666666_304731_peg_2162 | -
N-acetylmannosamine 6-phosphate epimerase | N-Acetyl-D-mannosamine 6-phosphate ⇌ N-Acetyl-D-glucosamine 6-phosphate | cytosol | 5.1.3.9 | - | -
Alcohol dehydrogenase (methanol) | Methanol + NAD+ ⇌ Formaldehyde + H+ + NADH | cytosol | 1.1.1.244 | SEED_fig_6666666_304731_peg_840 | -
Alcohol dehydrogenase (glycerol) | D-Glyceraldehyde + H+ + NADH ⇌ Glycerol + NAD+ | cytosol | 1.1.1.72 | SEED_fig_6666666_304731_peg_3406 or SEED_fig_6666666_304731_peg_687 | -
Aldehyde dehydrogenase (acetaldehyde, NAD) | Acetaldehyde + H2O + NAD+ → Acetate + 2 H+ + NADH | cytosol | 1.2.1.5 | SEED_fig_6666666_304731_peg_3398 | -
Aldehyde dehydrogenase (acetaldehyde, NADP) | Acetaldehyde + H2O + NADP+ → Acetate + 2 H+ + NADPH | cytosol | 1.2.1.5 | SEED_fig_6666666_304731_peg_3398 | -
Aldehyde dehydrogenase (propanal, NADP) | H2O + NADP+ + Propanal → 2 H+ + NADPH + Propionate (n-C3:0) | cytosol | - | SEED_fig_6666666_304731_peg_3398 | -
Acetate-CoA ligase (ADP-forming) | ATP + CoA + Propionate (n-C3:0) → ADP + Phosphate + Propanoyl-CoA | cytosol | 6.2.1.13 | SEED_fig_6666666_304731_peg_1263 | -
2-methylcitrate synthase | H2O + Oxaloacetate + Propanoyl-CoA → 2-Methylcitrate + CoA + H+ | cytosol | 2.3.3.5 | SEED_fig_6666666_304731_peg_2475 | -
2-methylcitrate dehydratase | 2-Methylcitrate → Cis-2-Methylaconitate + H2O | cytosol | 4.2.1.79 | - | -
2-methylisocitrate dehydratase | Cis-2-Methylaconitate + H2O ⇌ Methylisocitrate | cytosol | 4.2.1.99 | SEED_fig_6666666_304731_peg_2082 or SEED_fig_6666666_304731_peg_2476 or SEED_fig_6666666_304731_peg_610 | -
Phosphate acetyltransferase | Phosphate + Propanoyl-CoA → CoA + Propanoyl phosphate | cytosol | 2.3.1.8 | SEED_fig_6666666_304731_peg_2797 | -
Propionate kinase | ADP + Propanoyl phosphate ⇌ ATP + Propionate (n-C3:0) | cytosol | 2.7.2.15 | - | -
Allantoate amidohydrolase | Allantoate + 2 H+ + 2 H2O → CO2 + 2 Ammonium + (-)-Ureidoglycolate | cytosol | 3.5.3.9 | - | -
N-acetyl-D-mannosamine kinase | N-Acetyl-D-mannosamine + ATP → N-Acetyl-D-mannosamine 6-phosphate + ADP + H+ | cytosol | 2.7.1.60 | - | -
L-fucose isomerase | D Arabinose ⇌ D-Ribulose | cytosol | 5.3.1.3 | SEED_fig_6666666_304731_peg_263 | -
3,5-cyclic-nucleotide phosphodiesterase | H2O + Cyclic diguanosine monophosphate → H+ + 5-Phosphoguanylyl(3->5)guanosine | cytosol | - | SEED_fig_6666666_304731_peg_1048 or SEED_fig_6666666_304731_peg_1070 or SEED_fig_6666666_304731_peg_1577 or SEED_fig_6666666_304731_peg_1639 or SEED_fig_6666666_304731_peg_1732 or SEED_fig_6666666_304731_peg_1853 or SEED_fig_6666666_304731_peg_2223 or SEED_fig_6666666_304731_peg_2723 or SEED_fig_6666666_304731_peg_2915 or SEED_fig_6666666_304731_peg_3032 or SEED_fig_6666666_304731_peg_307 or SEED_fig_6666666_304731_peg_984 | -
2-dehydro-3-deoxygluconokinase | 2-Dehydro-3-deoxy-D-gluconate + ATP → 2-Dehydro-3-deoxy-D-gluconate 6-phosphate + ADP + H+ | cytosol | 2.7.1.45 | SEED_fig_6666666_304731_peg_1525 | -
Fructose-1-phosphate kinase | ATP + D-Fructose 1-phosphate → ADP + D-Fructose 1,6-bisphosphate + H+ | cytosol | 2.7.1.56 | - | -
Glycerol-3-phosphate dehydrogenase (NADP) | Glycerol 3-phosphate + NADP+ ⇌ Dihydroxyacetone phosphate + H+ + NADPH | cytosol | 1.1.1.94 | SEED_fig_6666666_304731_peg_1565 | -
Alkaline phosphatase | Dihydroxyacetone phosphate + H2O → Dihydroxyacetone + Phosphate | cytosol | 3.1.3.2 | SEED_fig_6666666_304731_peg_2419 | -
Dihydroxyacetone phosphotransferase | Dihydroxyacetone + Phosphoenolpyruvate → Dihydroxyacetone phosphate + Pyruvate | cytosol | 2.7.1.121 | SEED_fig_6666666_304731_peg_1024 | -
A-galactosidase (melibiose) | H2O + Melibiose → D-Galactose + D-Glucose | cytosol | 3.2.1.22 | SEED_fig_6666666_304731_peg_1682 | -
Galactokinase | ATP + D-Galactose ⇌ ADP + Alpha-D-Galactose 1-phosphate + H+ | cytosol | 2.7.1.6 | - | -
UDPglucose--hexose-1-phosphate uridylyltransferase | Alpha-D-Galactose 1-phosphate + UDPglucose ⇌ D-Glucose 1-phosphate + UDPgalactose | cytosol | 2.7.7.12 | - | -
Phosphoglucomutase | D-Glucose 1-phosphate ⇌ D-Glucose 6-phosphate | cytosol | 5.4.2.5 | SEED_fig_6666666_304731_peg_794 | -
UDPglucose 4-epimerase | UDPglucose ⇌ UDPgalactose | cytosol | 5.1.3.2 | SEED_fig_6666666_304731_peg_1049 or SEED_fig_6666666_304731_peg_1856 | -
Hydroxypyruvate isomerase | Hydroxypyruvate ⇌ 2-Hydroxy-3-oxopropanoate | cytosol | 5.3.1.22 | - | -
Tartronate semialdehyde reductase | 2-Hydroxy-3-oxopropanoate + H+ + NADH ⇌ (R)-Glycerate + NAD+ | cytosol | 1.1.1.60 | SEED_fig_6666666_304731_peg_1518 or SEED_fig_6666666_304731_peg_606 | -
Hydroxypyruvate reductase (NADH) | H+ + Hydroxypyruvate + NADH → (R)-Glycerate + NAD+ | cytosol | 1.1.1.81 | SEED_fig_6666666_304731_peg_1509 or SEED_fig_6666666_304731_peg_950 | -
Hydroxypyruvate reductase (NADPH) | H+ + Hydroxypyruvate + NADPH → (R)-Glycerate + NADP+ | cytosol | 1.1.1.81 | SEED_fig_6666666_304731_peg_1509 | -
Ketoinositol reductase | Myo-Inositol + NADP+ ⇌ H+ + NADPH + 2-Inosose | cytosol | - | SEED_fig_6666666_304731_peg_241 or SEED_fig_6666666_304731_peg_60 | -
B-galactosidase | H2O + Lactose → D-Galactose + D-Glucose | cytosol | 3.2.1.23 | SEED_fig_6666666_304731_peg_1725 | -
Phenylacetate-CoA ligase | ATP + CoA + Phenylacetic acid → AMP + Phenylacetyl-CoA + Diphosphate | cytosol | 6.2.1.30 | SEED_fig_6666666_304731_peg_1819 | -
Ring 1,2-phenylacetyl-CoA epoxidase (NADPH) | H+ + NADPH + O2 + Phenylacetyl-CoA → H2O + NADP+ + Ring 1,2-epoxyphenylacetyl-CoA | cytosol | - | - | -
Ring 1,2-epoxyphenylacetyl-CoA isomerase (oxepin-CoA forming) | Ring 1,2-epoxyphenylacetyl-CoA ⇌ 2-oxepin-2(3H)-ylideneacetyl-CoA | cytosol | - | SEED_fig_6666666_304731_peg_3119 | -
Oxepin-CoA hydrolase/ 3-oxo-5,6-dehydrosuberyl-CoA semialdehyde dehydrogenase (NADP+) | 2-oxepin-2(3H)-ylideneacetyl-CoA + 2 H2O + NADP+ → 3-oxo-5,6-dehydrosuberyl-CoA + 2 H+ + NADPH | cytosol | - | - | -
3-oxo-5,6-dehydrosuberyl-CoA thiolase | 3-oxo-5,6-dehydrosuberyl-CoA + CoA → 2,3-dehydroadipyl-CoA + Acetyl-CoA | cytosol | 2.3.1.223 | SEED_fig_6666666_304731_peg_3119 | -
2,3-dehydroadipyl-CoA hydratase | 2,3-dehydroadipyl-CoA + H2O ⇌ (3S)-3-Hydroxyadipyl-CoA | cytosol | 4.2.1.17 | SEED_fig_6666666_304731_peg_1035 or SEED_fig_6666666_304731_peg_1082 or SEED_fig_6666666_304731_peg_3129 | -
3-hydroxyadipyl-CoA dehydrogenase (NAD+) | (3S)-3-Hydroxyadipyl-CoA + NAD+ ⇌ H+ + NADH + 3-Oxoadipyl-CoA | cytosol | 1.1.1.35 | - | -
Acetyl-CoA:butyrate-CoA transferase | Acetyl-CoA + Butyrate (n-C4:0) → Acetate + Butanoyl-CoA | cytosol | 2.8.3.8 | SEED_fig_6666666_304731_peg_1092 | -
Fatty acid oxidation (Butanoyl-CoA ) | Butanoyl-CoA + FAD + H2O + NAD+ → Acetoacetyl-CoA + FADH2 + H+ + NADH | cytosol | - | SEED_fig_6666666_304731_peg_2703 and SEED_fig_6666666_304731_peg_3129 | -
Acetyl-CoA:hexanoate-CoA transferase | Acetyl-CoA + Hexanoate (n-C6:0) → Acetate + Hexanoyl-CoA (n-C6:0CoA) | cytosol | 2.8.3.8 | SEED_fig_6666666_304731_peg_1092 | -
Phosphoglycolate phosphatase | 2-Phosphoglycolate + H2O → Glycolate + Phosphate | cytosol | 3.1.3.18 | SEED_fig_6666666_304731_peg_3464 or SEED_fig_6666666_304731_peg_550 | -
Glycolate oxidase | Glycolate + Menaquinone 8 → Glyoxylate + Menaquinol 8 | cytosol | - | SEED_fig_6666666_304731_peg_3096 | -
Phosphomannomutase | D-Mannose 1-phosphate ⇌ D-Mannose 6-phosphate | cytosol | 5.4.2.8 | SEED_fig_6666666_304731_peg_1465 | -
Sucrose hydrolyzing enzyme | H2O + Sucrose → D-Fructose + D-Glucose | cytosol | 3.2.1.48 | SEED_fig_6666666_304731_peg_1683 | -
Hexokinase (D-fructose:ATP) | ATP + D-Fructose → ADP + D-Fructose 6-phosphate + H+ | cytosol | 2.7.1.4 | SEED_fig_6666666_304731_peg_2208 | -
Amylomaltase (maltotriose) | Maltose + Maltotriose → D-Glucose + Maltotetraose | cytosol | 2.4.1.25 | SEED_fig_6666666_304731_peg_2811 | -
Amylomaltase (maltotetraose) | Maltose + Maltotetraose → D-Glucose + Maltopentaose | cytosol | 2.4.1.25 | SEED_fig_6666666_304731_peg_2811 | -
Amylomaltase (maltopentaose) | Maltose + Maltopentaose → D-Glucose + Maltohexaose | cytosol | 2.4.1.25 | SEED_fig_6666666_304731_peg_2811 | -
Amylomaltase (maltohexaose) | Maltose + Maltohexaose → D-Glucose + Maltoheptaose | cytosol | 2.4.1.25 | SEED_fig_6666666_304731_peg_2811 | -
Maltodextrin glucosidase (maltoheptaose) | H2O + Maltoheptaose → D-Glucose + Maltohexaose | cytosol | 3.2.1.20 | SEED_fig_6666666_304731_peg_1682 or SEED_fig_6666666_304731_peg_1683 | -
Maltodextrin glucosidase (maltohexaose) | H2O + Maltohexaose → D-Glucose + Maltopentaose | cytosol | 3.2.1.20 | SEED_fig_6666666_304731_peg_1682 or SEED_fig_6666666_304731_peg_1683 | -
Maltodextrin glucosidase (maltopentaose) | H2O + Maltopentaose → D-Glucose + Maltotetraose | cytosol | 3.2.1.74 | SEED_fig_6666666_304731_peg_1682 or SEED_fig_6666666_304731_peg_1683 | -
Maltodextrin glucosidase (maltotetraose) | H2O + Maltotetraose → D-Glucose + Maltotriose | cytosol | - | SEED_fig_6666666_304731_peg_1682 or SEED_fig_6666666_304731_peg_1683 | -
Maltodextrin glucosidase (maltotriose) | H2O + Maltotriose → D-Glucose + Maltose | cytosol | 3.2.1.20 | SEED_fig_6666666_304731_peg_1682 or SEED_fig_6666666_304731_peg_1683 | -

Genes: SEED_fig_6666666_304731_peg_1543, SEED_fig_6666666_304731_peg_1684, SEED_fig_6666666_304731_peg_1263, SEED_fig_6666666_304731_peg_3210, SEED_fig_6666666_304731_peg_332, SEED_fig_6666666_304731_peg_840, SEED_fig_6666666_304731_peg_3406, SEED_fig_6666666_304731_peg_687, SEED_fig_6666666_304731_peg_3398, SEED_fig_6666666_304731_peg_2419, SEED_fig_6666666_304731_peg_2811, SEED_fig_6666666_304731_peg_263, SEED_fig_6666666_304731_peg_1092, SEED_fig_6666666_304731_peg_1048, SEED_fig_6666666_304731_peg_1070, SEED_fig_6666666_304731_peg_1577, SEED_fig_6666666_304731_peg_1639, SEED_fig_6666666_304731_peg_1732, SEED_fig_6666666_304731_peg_1853, SEED_fig_6666666_304731_peg_2223, SEED_fig_6666666_304731_peg_2723, SEED_fig_6666666_304731_peg_2915, SEED_fig_6666666_304731_peg_3032, SEED_fig_6666666_304731_peg_307, SEED_fig_6666666_304731_peg_984, SEED_fig_6666666_304731_peg_1525, SEED_fig_6666666_304731_peg_1035, SEED_fig_6666666_304731_peg_1082, SEED_fig_6666666_304731_peg_3129, SEED_fig_6666666_304731_peg_1024, SEED_fig_6666666_304731_peg_2703, SEED_fig_6666666_304731_peg_1565, SEED_fig_6666666_304731_peg_310, SEED_fig_6666666_304731_peg_1682, SEED_fig_6666666_304731_peg_3096, SEED_fig_6666666_304731_peg_2208, SEED_fig_6666666_304731_peg_1509, SEED_fig_6666666_304731_peg_950, SEED_fig_6666666_304731_peg_241, SEED_fig_6666666_304731_peg_60, SEED_fig_6666666_304731_peg_1725, SEED_fig_6666666_304731_peg_1815, SEED_fig_6666666_304731_peg_2162, SEED_fig_6666666_304731_peg_3065, SEED_fig_6666666_304731_peg_2475, SEED_fig_6666666_304731_peg_2082, SEED_fig_6666666_304731_peg_2476, SEED_fig_6666666_304731_peg_610, SEED_fig_6666666_304731_peg_1683, SEED_fig_6666666_304731_peg_3119, SEED_fig_6666666_304731_peg_1819, SEED_fig_6666666_304731_peg_3464, SEED_fig_6666666_304731_peg_550, SEED_fig_6666666_304731_peg_794, SEED_fig_6666666_304731_peg_1465, SEED_fig_6666666_304731_peg_2797, SEED_fig_6666666_304731_peg_1518, SEED_fig_6666666_304731_peg_606, SEED_fig_6666666_304731_peg_1049, SEED_fig_6666666_304731_peg_1856

Subsystem: Alternate Carbon Metabolism